folate polyglutamylation in an organism or community that the file does not name
Subsystem of GCA_000165735.1 (dienerlab/2026_strain_course), a genome-scale metabolic model of an organism or community that the file does not name. It holds 7 reactions and 2 genes.

reaction | equation | compartment | EC | gene rule | PMID
7,8-dihydropteroate:L-glutamate ligase (ADP-forming) | ATP + L-Glutamate + Dihydropteroate -> Phosphate + H+ + ADP + Dihydrofolate | cytosol | 6.3.2.12 | GL538208_1_792 | -
Tetrahydrofolate:L-glutamate gamma-ligase (ADP-forming) | ATP + L-Glutamate + Tetrahydrofolate -> Phosphate + H+ + ADP + THF-L-glutamate | cytosol | 6.3.2.17 | GL538208_1_792 | -
Formate:tetrahydrofolate ligase (ADP-forming) | ATP + Formate + Tetrahydrofolate -> Phosphate + ADP + 10-Formyltetrahydrofolate | cytosol | 6.3.4.3 | GL538208_1_742 | -
10-Formyltetrahydrofolate:L-glutamate ligase (ADP-forming) | ATP + L-Glutamate + 10-Formyltetrahydrofolate -> Phosphate + H+ + ADP + 10-Formyl-THF-L-glutamate | cytosol | 6.3.2.12 | GL538208_1_792 | -
10-Formyltetrahydrofolyl L-glutamate:L-glutamate gamma-ligase (ADP-forming) | ATP + L-Glutamate + 10-Formyl-THF-L-glutamate -> Phosphate + H+ + ADP + 10-Formyl-THF-polyglutamate | cytosol | 6.3.2.17 | GL538208_1_792 | -
5,10-Methylenetetrahydrofolate:glycine hydroxymethyltransferase | H2O + Glycine + 5-10-Methylenetetrahydrofolate <-> L-Serine + Tetrahydrofolate | cytosol | 2.1.2.1 | - | -
5,10-methylenetetrahydromethanopterin:glycine hydroxymethyltransferase | L-Serine + H4MPT -> H2O + Glycine + 5,10-Methylenetetrahydromethanopterin | cytosol | 2.1.2.1 | - | - Closed in the default model.